One subsystem of SRR9206137.asm1 (Gibbons-Lab/2021_microbiome_course_data), a genome-scale metabolic model of an organism or community that the file does not name: 8 reactions and 16 genes.
The model file names no subsystems; reactions are grouped by the subsystem or pathway that their identifiers have in BiGG, VMH, KEGG or MetaCyc, so a group may be only a fragment of its pathway.

1. Glutaminase, EC 1.4.1.13, 1.4.7.1, 3.5.1.2, 3.5.1.38, 4.3.3.6, 6.3.4.2, 6.3.5.2, 6.3.5.4, 6.3.5.5
   L-Glutamine + H2O → L-Glutamate + Ammonium  (periplasm)
   Genes: k141_100_89 or k141_30_90
   Rhea 15889, 15890; KEGG R00256; MetaNetX MNXR100030

2. Glutamine synthetase, EC 6.3.1.2
   ATP + L-Glutamate + Ammonium → ADP + L-Glutamine + H+ + Phosphate  (cytosol)
   Genes: k141_105_110
   Rhea 16169, 16170; KEGG R00253; MetaNetX MNXR100024

3. Glutaminase, EC 1.4.1.13, 1.4.7.1, 3.5.1.2, 3.5.1.38, 4.3.3.6, 6.3.4.2, 6.3.5.2, 6.3.5.4, 6.3.5.5
   L-Glutamine + H2O → L-Glutamate + Ammonium  (cytosol)
   Genes: k141_100_89 or k141_105_126 or k141_117_48 or k141_150_24 or k141_150_35 or k141_30_56 or k141_30_57 or k141_30_83
   Rhea 15889, 15890; KEGG R00256; MetaNetX MNXR100030

4. Glutamate Decarboxylase, EC 4.1.1.15
   L-Glutamate + H+ → 4-Aminobutanoate + CO2  (cytosol)
   Genes: k141_117_47 or k141_134_15
   Rhea 17785, 17786; KEGG R00261; MetaNetX MNXR95942

5. Glutamate dehydrogenase  NAD, EC 1.4.1.2, 1.4.1.3, 1.4.1.4
   L-Glutamate + H2O + NAD+ ⇌ 2-Oxoglutarate + H+ + NADH + Ammonium  (cytosol)
   Genes: k141_87_94
   Rhea 15133, 15134; KEGG R00243; MetaNetX MNXR100085

6. Glutamate dehydrogenase (NADP), EC 1.4.1.13, 1.4.1.3, 1.4.1.4
   L-Glutamate + H2O + NADP+ ⇌ 2-Oxoglutarate + H+ + NADPH + Ammonium  (cytosol)
   Genes: k141_87_94 or (k141_150_35 and k141_30_60)
   Rhea 11612, 11613; KEGG R00248; MetaNetX MNXR100086

7. Glutamate synthase  NADH2, EC 1.4.1.14
   2-Oxoglutarate + L-Glutamine + H+ + NADH → 2 L-Glutamate + NAD+  (cytosol)
   Genes: k141_150_35 or k141_30_60 or k141_38_7 or (k141_30_60 and k141_30_61)
   Rhea 13753, 13754; KEGG R00093; MetaNetX MNXR100289

8. Glutamate synthase (NADPH), EC 1.4.1.13
   2-Oxoglutarate + L-Glutamine + H+ + NADPH → 2 L-Glutamate + NADP+  (cytosol)
   Genes: k141_150_35 or k141_30_60 or k141_38_7 or (k141_150_35 and k141_30_60) or (k141_30_60 and k141_30_61)
   Rhea 15501, 15502; KEGG R00114; MetaNetX MNXR100291

Genes: k141_105_110, k141_117_47, k141_134_15, k141_87_94, k141_150_35, k141_30_60, k141_100_89, k141_105_126, k141_117_48, k141_150_24, k141_30_56, k141_30_57, k141_30_83, k141_30_90, k141_38_7, k141_30_61

Subsystem: Glutamate metabolism